Path2Models BMID000000140530: Primary bile acid biosynthesis
Organism: Bacillus licheniformis (strain DSM 13 / ATCC 14580)
2 reactions and 1 gene.
The model assigns no subsystems; reactions are grouped by the KEGG pathway of their KEGG reaction, so a group may be only a fragment of its pathway. Arrows are two-way because the pipeline did not curate directions.

reaction | equation | compartment | EC | gene rule | PMID
Glycocholate amidohydrolase | glycocholate + H2O <-> glycine + cholate | intracellular | 3.5.1.24 | BL00216 | -
Taurocholate amidohydrolase | H2O + Taurocholate <-> taurine + cholate | intracellular | 3.5.1.24 | BL00216 | -